Pathway: Microbial metabolism in diverse environments - Coccomyxa subellipsoidea (part 2 of 2)
KEGG pathway csl01120
Organism: Coccomyxa subellipsoidea (Eukaryotes > Plants > Green algae > Trebouxiophyceae)
Projected from a reference pathway through KEGG orthologs, so not all of it need apply to this organism.

Further reactions:
* Pyruvate <=> Acetyl-CoA. Pyruvate + CoA + NAD+ <=> Acetyl-CoA + CO2 + NADH + H+ (R00209, EC 1.2.1.104). Catalysed by pyruvate dehydrogenase E1 component subunit alpha: COCSUDRAFT_15759, COCSUDRAFT_31344, COCSUDRAFT_52298, COCSUDRAFT_63548; pyruvate dehydrogenase E1 component subunit beta: COCSUDRAFT_21931, COCSUDRAFT_53517; dihydrolipoyl dehydrogenase: COCSUDRAFT_35270, COCSUDRAFT_67663; pyruvate dehydrogenase E2 component (dihydrolipoyllysine-residue acetyltransferase): COCSUDRAFT_23293, COCSUDRAFT_26915, COCSUDRAFT_31081.
* (S)-3-Hydroxybutanoyl-CoA <=> Acetoacetyl-CoA. (S)-3-Hydroxybutanoyl-CoA + NADP+ <=> Acetoacetyl-CoA + NADPH + H+ (R01976, EC 1.1.1.157). Catalysed by 3-hydroxybutyryl-CoA dehydrogenase: COCSUDRAFT_37630.
* L-Glutamate <=> L-Glutamine. 2 L-Glutamate + 2 Oxidized ferredoxin <=> L-Glutamine + 2-Oxoglutarate + 2 Reduced ferredoxin + 2 H+ (R00021, EC 1.4.7.1). Catalysed by glutamate synthase (ferredoxin): COCSUDRAFT_22625.
* L-Glutamate <=> 2-Oxoglutarate. L-Glutamate + NAD+ + H2O <=> 2-Oxoglutarate + Ammonia + NADH + H+ (R00243, EC 1.4.1.3). Catalysed by glutamate dehydrogenase (NAD(P)+): COCSUDRAFT_28153, COCSUDRAFT_63513.
* 2-Oxoglutarate <=> Succinyl-CoA. 2-Oxoglutarate + CoA + NAD+ <=> Succinyl-CoA + CO2 + NADH + H+ (R08549, EC 1.2.1.105). Catalysed by 2-oxoglutarate dehydrogenase E1 component: COCSUDRAFT_31412, COCSUDRAFT_47257; dihydrolipoyl dehydrogenase: COCSUDRAFT_35270, COCSUDRAFT_67663; 2-oxoglutarate dehydrogenase E2 component (dihydrolipoamide succinyltransferase): COCSUDRAFT_39599.
* L-Glutamate <=> 4-Aminobutanoate. L-Glutamate <=> 4-Aminobutanoate + CO2 (R00261, EC 4.1.1.15). Catalysed by glutamate decarboxylase: COCSUDRAFT_38146, COCSUDRAFT_48485, COCSUDRAFT_54732.
* 4-Aminobutanoate <=> Succinate semialdehyde. 4-Aminobutanoate + 2-Oxoglutarate <=> Succinate semialdehyde + L-Glutamate (R01648, EC 2.6.1.19). Catalysed by 4-aminobutyrate aminotransferase: COCSUDRAFT_53099.
* L-Glutamate <=> L-Glutamyl-tRNA(Glu). tRNA(Glu) + L-Glutamate + ATP <=> L-Glutamyl-tRNA(Glu) + Diphosphate + AMP (R05578, EC 6.1.1.17). Catalysed by glutamyl-tRNA synthetase: COCSUDRAFT_12396, COCSUDRAFT_47622.
* L-Glutamyl-tRNA(Glu) <=> (S)-4-Amino-5-oxopentanoate. L-Glutamyl-tRNA(Glu) + NADPH + H+ <=> (S)-4-Amino-5-oxopentanoate + tRNA(Glu) + NADP+ (R04109, EC 1.2.1.70). Catalysed by glutamyl-tRNA reductase: COCSUDRAFT_14561.
* (S)-4-Amino-5-oxopentanoate <=> 5-Aminolevulinate. 5-Aminolevulinate <=> (S)-4-Amino-5-oxopentanoate (R02272, EC 5.4.3.8). Catalysed by glutamate-1-semialdehyde 2,1-aminomutase: COCSUDRAFT_29973.
* 5-Aminolevulinate <=> Porphobilinogen. 2 5-Aminolevulinate <=> Porphobilinogen + 2 H2O (R00036, EC 4.2.1.24). Catalysed by porphobilinogen synthase: COCSUDRAFT_48948.
* Porphobilinogen <=> Hydroxymethylbilane. 4 Porphobilinogen + H2O <=> Hydroxymethylbilane + 4 Ammonia (R00084, EC 2.5.1.61). Catalysed by hydroxymethylbilane synthase: COCSUDRAFT_53003.
* Hydroxymethylbilane <=> Uroporphyrinogen III. Hydroxymethylbilane <=> Uroporphyrinogen III + H2O (R03165, EC 4.2.1.75). Catalysed by uroporphyrinogen-III synthase: COCSUDRAFT_37532.
* Uroporphyrinogen III <=> Precorrin 2. 2 S-Adenosyl-L-methionine + Uroporphyrinogen III <=> 2 S-Adenosyl-L-homocysteine + Precorrin 2 (R03194, EC 2.1.1.107). Catalysed by uroporphyrin-III C-methyltransferase: COCSUDRAFT_27543.
* Isocitrate <=> 2-Oxoglutarate. Isocitrate + NAD+ <=> 2-Oxoglutarate + CO2 + NADH + H+ (R00709, EC 1.1.1.41). Catalysed by isocitrate dehydrogenase (NAD+): COCSUDRAFT_47333, COCSUDRAFT_65965.
* 3-Phospho-D-glycerate <=> 3-Phosphonooxypyruvate. 3-Phospho-D-glycerate + NAD+ <=> 3-Phosphonooxypyruvate + NADH + H+ (R01513, EC 1.1.1.95). Catalysed by D-3-phosphoglycerate dehydrogenase / 2-oxoglutarate reductase: COCSUDRAFT_52981, COCSUDRAFT_53558.
* D-Glyceraldehyde 3-phosphate <=> 3-Phospho-D-glycerate. D-Glyceraldehyde 3-phosphate + NADP+ + H2O <=> 3-Phospho-D-glycerate + NADPH + H+ (R01058, EC 1.2.1.9). Catalysed by glyceraldehyde-3-phosphate dehydrogenase (NADP+): COCSUDRAFT_52649.
* D-Fructose 6-phosphate <=> D-Fructose 1,6-bisphosphate. Diphosphate + D-Fructose 6-phosphate <=> Orthophosphate + D-Fructose 1,6-bisphosphate (R00764, EC 2.7.1.90). Catalysed by diphosphate-dependent phosphofructokinase: COCSUDRAFT_34877.
* D-Ribose 5-phosphate <=> 5-Phospho-alpha-D-ribose 1-diphosphate. ATP + D-Ribose 5-phosphate <=> AMP + 5-Phospho-alpha-D-ribose 1-diphosphate (R01049, EC 2.7.6.1). Catalysed by ribose-phosphate pyrophosphokinase: COCSUDRAFT_16861.
* L-Serine <=> O-Acetyl-L-serine. L-Serine + Acetyl-CoA <=> O-Acetyl-L-serine + CoA (R00586, EC 2.3.1.30). Catalysed by serine O-acetyltransferase: COCSUDRAFT_13649, COCSUDRAFT_52176.
* Hydrogen sulfide + O-Acetyl-L-serine <=> Acetate + L-Cysteine. O-Acetyl-L-serine + Hydrogen sulfide <=> L-Cysteine + Acetate (R00897, EC 2.5.1.47). Catalysed by cysteine synthase: COCSUDRAFT_35350, COCSUDRAFT_48389, COCSUDRAFT_65155, COCSUDRAFT_67293.
* L-Serine <=> 5,10-Methylenetetrahydromethanopterin. L-Serine + 5,6,7,8-Tetrahydromethanopterin <=> 5,10-Methylenetetrahydromethanopterin + Glycine + H2O (R09099, EC 2.1.2.1). Catalysed by glycine hydroxymethyltransferase: COCSUDRAFT_59654, COCSUDRAFT_65461.
* 2-Phospho-D-glycerate <=> 3-Phospho-D-glycerate (R01518, EC 5.4.2.11, 5.4.2.12). Catalysed by 2,3-bisphosphoglycerate-independent phosphoglycerate mutase: COCSUDRAFT_35522, COCSUDRAFT_66530; 2,3-bisphosphoglycerate-dependent phosphoglycerate mutase: COCSUDRAFT_15989.
* alpha-D-Glucose 6-phosphate <=> beta-D-Fructose 6-phosphate (R02740, EC 5.3.1.9). Catalysed by glucose-6-phosphate isomerase: COCSUDRAFT_13058.
* Homogentisate <=> 4-Maleylacetoacetate. Homogentisate + Oxygen <=> 4-Maleylacetoacetate (R02519, EC 1.13.11.5). Catalysed by homogentisate 1,2-dioxygenase: COCSUDRAFT_52808.
* Formate <=> CO2. Formate + NAD+ <=> H+ + CO2 + NADH (R00519, EC 1.17.1.9). Catalysed by formate dehydrogenase: COCSUDRAFT_37789, COCSUDRAFT_57670.
* S-(Hydroxymethyl)glutathione <=> S-Formylglutathione. S-(Hydroxymethyl)glutathione + NAD+ <=> S-Formylglutathione + NADH + H+ (R06983, EC 1.1.1.284). Catalysed by S-(hydroxymethyl)glutathione dehydrogenase / alcohol dehydrogenase: COCSUDRAFT_53256.
* D-Gluconic acid <=> 6-Phospho-D-gluconate. ATP + D-Gluconic acid <=> ADP + 6-Phospho-D-gluconate (R01737, EC 2.7.1.12). Catalysed by gluconokinase: COCSUDRAFT_83483.
* L-Aspartate 4-semialdehyde <=> (2S,4S)-4-Hydroxy-2,3,4,5-tetrahydrodipicolinate. L-Aspartate 4-semialdehyde + Pyruvate <=> (2S,4S)-4-Hydroxy-2,3,4,5-tetrahydrodipicolinate + H2O (R10147, EC 4.3.3.7). Catalysed by 4-hydroxy-tetrahydrodipicolinate synthase: COCSUDRAFT_27640.
* Xanthine <=> Urate. Xanthine + NAD+ + H2O <=> Urate + NADH + H+ (R02103, EC 1.17.1.4). Catalysed by xanthine dehydrogenase/oxidase: COCSUDRAFT_53984.
* Urate <=> 5-Hydroxyisourate. Urate + Oxygen + H2O <=> 5-Hydroxyisourate + Hydrogen peroxide (R02106, EC 1.7.3.3). Catalysed by urate oxidase: COCSUDRAFT_52384.
* (S)-Allantoin <=> Allantoate. (S)-Allantoin + H2O <=> Allantoate (R02425, EC 3.5.2.5). Catalysed by allantoinase: COCSUDRAFT_28749.
* Ammonia <=> L-Glutamine. ATP + L-Glutamate + Ammonia <=> ADP + Orthophosphate + L-Glutamine (R00253, EC 6.3.1.2). Catalysed by glutamine synthetase: COCSUDRAFT_23194, COCSUDRAFT_23517, COCSUDRAFT_30043, COCSUDRAFT_31742.
* (S)-Ureidoglycolate <=> Ammonia + CO2. (S)-Ureidoglycolate + H2O <=> Glyoxylate + 2 Ammonia + CO2 (R00469, EC 3.5.1.116). Catalysed by ureidoglycolate amidohydrolase: COCSUDRAFT_26081, COCSUDRAFT_52944.
* Allantoate <=> (S)-Ureidoglycine. Allantoate + H2O <=> (S)-Ureidoglycine + Ammonia + CO2 (R02423, EC 3.5.3.9). Catalysed by allantoate deiminase: COCSUDRAFT_66397.
* (S)-Ureidoglycine <=> (S)-Ureidoglycolate. (S)-Ureidoglycine + H2O <=> (S)-Ureidoglycolate + Ammonia (R05554, EC 3.5.3.26). Catalysed by (S)-ureidoglycine aminohydrolase: COCSUDRAFT_26407.
* 1,3,7-Trimethyluric acid <=> 3,6,8-Trimethylallantoin. 1,3,7-Trimethyluric acid + Oxygen + 2 H2O <=> 3,6,8-Trimethylallantoin + CO2 + Hydrogen peroxide (R07981, EC 1.7.3.3). Catalysed by urate oxidase: COCSUDRAFT_52384.
* Acrylic acid <=> Acrylamide. Acrylic acid + Ammonia <=> Acrylamide + H2O (R05551, EC 3.5.1.4). Catalysed by amidase: COCSUDRAFT_16119, COCSUDRAFT_44823.
* Sulfate <=> Adenylyl sulfate. ADP + Sulfate <=> Orthophosphate + Adenylyl sulfate (R00530, EC 2.7.7.5). Catalysed by sulfate adenylyltransferase (ADP) / ATP adenylyltransferase: COCSUDRAFT_83450.
* 3'-Phosphoadenylyl sulfate <=> Adenylyl sulfate. 3'-Phosphoadenylyl sulfate + H2O <=> Adenylyl sulfate + Orthophosphate (R00508, EC 3.1.3.7). Catalysed by 3'(2'), 5'-bisphosphate nucleotidase / inositol polyphosphate 1-phosphatase: COCSUDRAFT_37844.
* Sulfite <=> Sulfate. Sulfite + Oxygen + H2O <=> Sulfate + Hydrogen peroxide (R00533, EC 1.8.3.1). Catalysed by sulfite oxidase: COCSUDRAFT_15353.
* Sulfite <=> Adenylyl sulfate. AMP + Sulfite + Glutathione disulfide <=> Adenylyl sulfate + 2 Glutathione (R05717, EC 1.8.4.9). Catalysed by adenylyl-sulfate reductase (glutathione): COCSUDRAFT_22587.
* O-Succinyl-L-homoserine + Hydrogen sulfide <=> L-Homocysteine + Succinate (R01288, EC 2.5.1.48). Catalysed by cystathionine gamma-synthase: COCSUDRAFT_27251.
* Methanethiol <=> Hydrogen sulfide. Methanethiol + Oxygen + H2O <=> Hydrogen sulfide + Formaldehyde + Hydrogen peroxide (R01851, EC 1.8.3.4). Catalysed by methanethiol oxidase: COCSUDRAFT_52674.
* Thiosulfate <=> Sulfite. Thiosulfate + Cyanide ion <=> Sulfite + Thiocyanate (R01931, EC 2.8.1.1). Catalysed by thiosulfate/3-mercaptopyruvate sulfurtransferase: COCSUDRAFT_38450.
* D-Glucose 1-phosphate <=> UDP-glucose. UTP + D-Glucose 1-phosphate <=> Diphosphate + UDP-glucose (R00289, EC 2.7.7.64, 2.7.7.9). Catalysed by UTP--glucose-1-phosphate uridylyltransferase: COCSUDRAFT_53837; UDP-sugar pyrophosphorylase: COCSUDRAFT_53808.
* UDP-glucose <=> UDP-glucuronate. UDP-glucose + H2O + 2 NAD+ <=> UDP-glucuronate + 2 NADH + 2 H+ (R00286, EC 1.1.1.22). Catalysed by UDPglucose 6-dehydrogenase: COCSUDRAFT_23305, COCSUDRAFT_24270.
* O-Phospho-L-serine <=> L-Serine. O-Phospho-L-serine + H2O <=> L-Serine + Orthophosphate (R00582, EC 3.1.3.3). Catalysed by phosphoserine phosphatase: COCSUDRAFT_19804.
* Ethanol <=> Acetaldehyde. Ethanol + NADP+ <=> Acetaldehyde + NADPH + H+ (R00746, EC 1.1.1.2). Catalysed by alcohol dehydrogenase (NADP+): COCSUDRAFT_48592, COCSUDRAFT_56609, COCSUDRAFT_56610.
* Ethanol <=> Acetaldehyde. Ethanol + NAD+ <=> Acetaldehyde + NADH + H+ (R00754, EC 1.1.1.1). Catalysed by S-(hydroxymethyl)glutathione dehydrogenase / alcohol dehydrogenase: COCSUDRAFT_53256.
* D-Fructose 1-phosphate <=> Glycerone phosphate. D-Fructose 1-phosphate <=> Glycerone phosphate + D-Glyceraldehyde (R02568, EC 4.1.2.13). Catalysed by fructose-bisphosphate aldolase, class I: COCSUDRAFT_11707, COCSUDRAFT_29980, COCSUDRAFT_34109, COCSUDRAFT_52754.
* alpha-D-Glucose <=> beta-D-Glucose (R01602, EC 5.1.3.3). Catalysed by aldose 1-epimerase: COCSUDRAFT_31470, COCSUDRAFT_36007.
* beta-D-Glucose <=> D-Glucono-1,5-lactone. beta-D-Glucose + NAD+ <=> D-Glucono-1,5-lactone + NADH + H+ (R01520, EC 1.1.1.47). Catalysed by glucose 1-dehydrogenase: COCSUDRAFT_17992.
* D-Glucono-1,5-lactone <=> D-Gluconic acid. D-Glucono-1,5-lactone + H2O <=> D-Gluconic acid (R01519, EC 3.1.1.17). Catalysed by gluconolactonase: COCSUDRAFT_39799.
* beta-D-Glucose <=> D-Glucono-1,5-lactone. beta-D-Glucose + NADP+ <=> D-Glucono-1,5-lactone + NADPH + H+ (R01521, EC 1.1.1.47). Catalysed by glucose 1-dehydrogenase: COCSUDRAFT_17992.
* beta-D-Glucose <=> beta-D-Glucose 6-phosphate. ATP + beta-D-Glucose <=> ADP + beta-D-Glucose 6-phosphate (R01600, EC 2.7.1.1, 2.7.1.2). Catalysed by hexokinase: COCSUDRAFT_24901, COCSUDRAFT_35244; glucokinase: COCSUDRAFT_32768.
* alpha-D-Glucose <=> alpha-D-Glucose 6-phosphate. ATP + alpha-D-Glucose <=> ADP + alpha-D-Glucose 6-phosphate (R01786, EC 2.7.1.1, 2.7.1.2). Catalysed by hexokinase: COCSUDRAFT_24901, COCSUDRAFT_35244; glucokinase: COCSUDRAFT_32768.
* D-Glucose 1-phosphate <=> alpha-D-Glucose 6-phosphate (R00959, EC 5.4.2.2). Catalysed by phosphoglucomutase: COCSUDRAFT_30193, COCSUDRAFT_34730.
* Benzoyl phosphate <=> Benzoate. Benzoyl phosphate + H2O <=> Benzoate + Orthophosphate (R01421, EC 3.6.1.7). Catalysed by acylphosphatase: COCSUDRAFT_67661.
* D-Glucuronate <=> D-Glucuronate 1-phosphate. ATP + D-Glucuronate <=> ADP + D-Glucuronate 1-phosphate (R01476, EC 2.7.1.43). Catalysed by glucuronokinase: COCSUDRAFT_31580.
* D-Glucuronate 1-phosphate <=> UDP-glucuronate. UTP + D-Glucuronate 1-phosphate <=> Diphosphate + UDP-glucuronate (R01381, EC 2.7.7.64). Catalysed by UDP-sugar pyrophosphorylase: COCSUDRAFT_53808.
* Pyridoxine <=> Pyridoxal. Pyridoxine + NADP+ <=> Pyridoxal + NADPH + H+ (R01708, EC 1.1.1.65). Catalysed by pyridoxine 4-dehydrogenase: COCSUDRAFT_14065.
* Pyridoxamine <=> Pyridoxal. Pyridoxamine + H2O + Oxygen <=> Pyridoxal + Ammonia + Hydrogen peroxide (R01710, EC 1.4.3.5). Catalysed by pyridoxamine 5'-phosphate oxidase: COCSUDRAFT_83579; pyridoxal 5'-phosphate synthase / NAD(P)H-hydrate epimerase: COCSUDRAFT_29912.
* Pyridoxine <=> Pyridoxal. Pyridoxine + Oxygen <=> Pyridoxal + Hydrogen peroxide (R01711, EC 1.4.3.5). Catalysed by pyridoxamine 5'-phosphate oxidase: COCSUDRAFT_83579; pyridoxal 5'-phosphate synthase / NAD(P)H-hydrate epimerase: COCSUDRAFT_29912.
* L-Homoserine <=> O-Phospho-L-homoserine. ATP + L-Homoserine <=> ADP + O-Phospho-L-homoserine (R01771, EC 2.7.1.39). Catalysed by homoserine kinase: COCSUDRAFT_11972.
* O-Phospho-L-homoserine <=> L-Threonine. O-Phospho-L-homoserine + H2O <=> L-Threonine + Orthophosphate (R01466, EC 4.2.3.1). Catalysed by threonine synthase: COCSUDRAFT_67802.
* L-Threonine <=> Glycine. L-Threonine <=> Glycine + Acetaldehyde (R00751, EC 4.1.2.48). Catalysed by threonine aldolase: COCSUDRAFT_48528.
* L-Homoserine <=> L-Aspartate 4-semialdehyde. L-Homoserine + NAD+ <=> L-Aspartate 4-semialdehyde + NADH + H+ (R01773, EC 1.1.1.3). Catalysed by homoserine dehydrogenase: COCSUDRAFT_25707; bifunctional aspartokinase / homoserine dehydrogenase 1: COCSUDRAFT_44479.
* L-Homoserine <=> L-Aspartate 4-semialdehyde. L-Homoserine + NADP+ <=> L-Aspartate 4-semialdehyde + NADPH + H+ (R01775, EC 1.1.1.3). Catalysed by homoserine dehydrogenase: COCSUDRAFT_25707; bifunctional aspartokinase / homoserine dehydrogenase 1: COCSUDRAFT_44479.
* L-Homoserine <=> O-Succinyl-L-homoserine. Succinyl-CoA + L-Homoserine <=> CoA + O-Succinyl-L-homoserine (R01777, EC 2.3.1.46). Catalysed by homoserine O-acetyltransferase/O-succinyltransferase: COCSUDRAFT_35986.
* epsilon-Caprolactone <=> 6-Hydroxyhexanoic acid. epsilon-Caprolactone + H2O <=> 6-Hydroxyhexanoic acid (R03751, EC 3.1.1.17). Catalysed by gluconolactonase: COCSUDRAFT_39799.
* 6-Hydroxyhexanoic acid <=> Adipate semialdehyde. 6-Hydroxyhexanoic acid + NADP+ <=> Adipate semialdehyde + NADPH + H+ (R05231, EC 1.1.1.2). Catalysed by alcohol dehydrogenase (NADP+): COCSUDRAFT_48592, COCSUDRAFT_56609, COCSUDRAFT_56610.
* LL-2,6-Diaminoheptanedioate <=> meso-2,6-Diaminoheptanedioate (R02735, EC 5.1.1.7). Catalysed by diaminopimelate epimerase: COCSUDRAFT_34228.
* meso-2,6-Diaminoheptanedioate <=> L-Lysine. meso-2,6-Diaminoheptanedioate <=> L-Lysine + CO2 (R00451, EC 4.1.1.20). Catalysed by diaminopimelate decarboxylase: COCSUDRAFT_37288.
* 3-Hydroxy-3-(4-methylpent-3-en-1-yl)glutaryl-CoA <=> 7-Methyl-3-oxo-6-octenoyl-CoA. 3-Hydroxy-3-(4-methylpent-3-en-1-yl)glutaryl-CoA <=> 7-Methyl-3-oxo-6-octenoyl-CoA + Acetate (R08090, EC 4.1.3.4). Catalysed by hydroxymethylglutaryl-CoA lyase: COCSUDRAFT_22551.
* O-Phospho-L-serine <=> 3-Phosphonooxypyruvate. O-Phospho-L-serine + 2-Oxoglutarate <=> 3-Phosphonooxypyruvate + L-Glutamate (R04173, EC 2.6.1.52). Catalysed by phosphoserine aminotransferase: COCSUDRAFT_66577.
* 2,3,4,5-Tetrahydrodipicolinate <=> (2S,4S)-4-Hydroxy-2,3,4,5-tetrahydrodipicolinate. 2,3,4,5-Tetrahydrodipicolinate + NAD+ + H2O <=> (2S,4S)-4-Hydroxy-2,3,4,5-tetrahydrodipicolinate + NADH + H+ (R04198, EC 1.17.1.8). Catalysed by 4-hydroxy-tetrahydrodipicolinate reductase: COCSUDRAFT_11516.
* 2,3,4,5-Tetrahydrodipicolinate <=> (2S,4S)-4-Hydroxy-2,3,4,5-tetrahydrodipicolinate. 2,3,4,5-Tetrahydrodipicolinate + NADP+ + H2O <=> (2S,4S)-4-Hydroxy-2,3,4,5-tetrahydrodipicolinate + NADPH + H+ (R04199, EC 1.17.1.8). Catalysed by 4-hydroxy-tetrahydrodipicolinate reductase: COCSUDRAFT_11516.
* Chloroacetaldehyde <=> Chloroacetic acid. Chloroacetaldehyde + NAD+ + H2O <=> Chloroacetic acid + NADH + H+ (R05286, EC 1.2.1.3). Catalysed by aldehyde dehydrogenase (NAD+): COCSUDRAFT_12562, COCSUDRAFT_31641, COCSUDRAFT_54894.
* trans-3-Chloro-2-propene-1-ol <=> trans-3-Chloroallyl aldehyde. trans-3-Chloro-2-propene-1-ol + NAD+ <=> trans-3-Chloroallyl aldehyde + NADH + H+ (R05233, EC 1.1.1.1). Catalysed by S-(hydroxymethyl)glutathione dehydrogenase / alcohol dehydrogenase: COCSUDRAFT_53256.
* trans-3-Chloroallyl aldehyde <=> trans-3-Chloroacrylic acid. trans-3-Chloroallyl aldehyde + H2O <=> trans-3-Chloroacrylic acid + 2 H+ (R05237, EC 1.2.1.3). Catalysed by aldehyde dehydrogenase (NAD+): COCSUDRAFT_12562, COCSUDRAFT_31641, COCSUDRAFT_54894.
* cis-3-Chloro-2-propene-1-ol <=> cis-3-Chloroallyl aldehyde. cis-3-Chloro-2-propene-1-ol + NAD+ <=> cis-3-Chloroallyl aldehyde + NADH + H+ (R05234, EC 1.1.1.1). Catalysed by S-(hydroxymethyl)glutathione dehydrogenase / alcohol dehydrogenase: COCSUDRAFT_53256.
* cis-3-Chloroallyl aldehyde <=> cis-3-Chloroacrylic acid. cis-3-Chloroallyl aldehyde + H2O <=> cis-3-Chloroacrylic acid + 2 H+ (R05238, EC 1.2.1.3). Catalysed by aldehyde dehydrogenase (NAD+): COCSUDRAFT_12562, COCSUDRAFT_31641, COCSUDRAFT_54894.
* 1-Hydroxymethylnaphthalene <=> 1-Naphthaldehyde. 1-Hydroxymethylnaphthalene + NAD+ <=> 1-Naphthaldehyde + NADH + H+ (R06917, EC 1.1.1.1). Catalysed by S-(hydroxymethyl)glutathione dehydrogenase / alcohol dehydrogenase: COCSUDRAFT_53256.
* (2-Naphthyl)methanol <=> 2-Naphthaldehyde. (2-Naphthyl)methanol + NAD+ <=> 2-Naphthaldehyde + NADH + H+ (R06927, EC 1.1.1.1). Catalysed by S-(hydroxymethyl)glutathione dehydrogenase / alcohol dehydrogenase: COCSUDRAFT_53256.
* 2-Phenylacetamide <=> Phenylacetic acid. 2-Phenylacetamide + H2O <=> Phenylacetic acid + Ammonia (R02540, EC 3.5.1.4). Catalysed by amidase: COCSUDRAFT_16119, COCSUDRAFT_44823.
* Benzamide <=> Benzoate. Benzamide + H2O <=> Benzoate + Ammonia (R05590, EC 3.5.1.4). Catalysed by amidase: COCSUDRAFT_16119, COCSUDRAFT_44823.
* Guanidine <=> Carboxyguanidine. ATP + Guanidine + HCO3- <=> ADP + Orthophosphate + Carboxyguanidine (R13626, EC 6.3.4.26). Catalysed by urea/guanidine carboxylase: COCSUDRAFT_19857.

Other genes on the map:
* COCSUDRAFT_31755: PRENYLCYSTEINE methylesterase [K15889; EC 3.1.1.-]

Modules complete in this genome:
* Pentose phosphate pathway (Pentose phosphate cycle) (M00004)
* Pentose phosphate pathway, oxidative phase, glucose-6P => ribulose-5P (M00006)
* Pentose phosphate pathway, non-oxidative phase, fructose-6P => ribose-5P (M00007)
* C4-dicarboxylic acid cycle, phosphoenolpyruvate carboxykinase type (M00170)
* Assimilatory sulfate reduction, sulfate => H2S (M00176)
* Assimilatory nitrate reduction, nitrate => ammonia (M00531)
* CAM (Crassulacean acid metabolism), dark (M00168)
* Reductive pentose phosphate cycle (Calvin cycle) (M00165)
